A KEGG organism pathway
Organism: Bacillus amyloliquefaciens CC178 (Prokaryotes > Bacteria > Bacilli > Bacillus)
Derived from the reference map by orthology, which does not show that the pathway is active here.
Only part of this genome's gene assignments is listed here.

Reaction sequence 1
1) D-Fructose 6-phosphate => D-Glucosamine 6-phosphate. L-Glutamine + D-Fructose 6-phosphate <=> L-Glutamate + D-Glucosamine 6-phosphate (R00768, EC 2.6.1.16). Catalysed by glutamine---fructose-6-phosphate transaminase (isomerizing): U471_01830.
2) D-Glucosamine 6-phosphate => alpha-D-Glucosamine 1-phosphate. alpha-D-Glucosamine 1-phosphate <=> D-Glucosamine 6-phosphate (R02060, EC 5.4.2.10). Catalysed by phosphoglucosamine mutase: U471_01800.
3) alpha-D-Glucosamine 1-phosphate => N-Acetyl-alpha-D-glucosamine 1-phosphate. Acetyl-CoA + alpha-D-Glucosamine 1-phosphate <=> CoA + N-Acetyl-alpha-D-glucosamine 1-phosphate (R05332, EC 2.3.1.157). Catalysed by bifunctional UDP-N-acetylglucosamine pyrophosphorylase / glucosamine-1-phosphate N-acetyltransferase: U471_00540.
4) N-Acetyl-alpha-D-glucosamine 1-phosphate => UDP-N-acetyl-alpha-D-glucosamine. UTP + N-Acetyl-alpha-D-glucosamine 1-phosphate <=> Diphosphate + UDP-N-acetyl-alpha-D-glucosamine (R00416, EC 2.7.7.23). Catalysed by bifunctional UDP-N-acetylglucosamine pyrophosphorylase / glucosamine-1-phosphate N-acetyltransferase: U471_00540.
5) UDP-N-acetyl-alpha-D-glucosamine => UDP-N-acetyl-3-(1-carboxyvinyl)-D-glucosamine. Phosphoenolpyruvate + UDP-N-acetyl-alpha-D-glucosamine <=> UDP-N-acetyl-3-(1-carboxyvinyl)-D-glucosamine + Orthophosphate (R00660, EC 2.5.1.7). Catalysed by UDP-N-acetylglucosamine 1-carboxyvinyltransferase: U471_35350, U471_35710.
6) UDP-N-acetyl-3-(1-carboxyvinyl)-D-glucosamine => UDP-N-acetylmuramate. UDP-N-acetylmuramate + NAD+ <=> UDP-N-acetyl-3-(1-carboxyvinyl)-D-glucosamine + NADH + H+ (R03191, EC 1.3.1.98). Catalysed by UDP-N-acetylmuramate dehydrogenase: U471_15450. Alternatively: UDP-N-acetylmuramate + NADP+ <=> UDP-N-acetyl-3-(1-carboxyvinyl)-D-glucosamine + NADPH + H+ (R03192, EC 1.3.1.98). Catalysed by UDP-N-acetylmuramate dehydrogenase: U471_15450.

Reaction sequence 2
1) D-Glucose 1-phosphate => dTDP-glucose. dTTP + D-Glucose 1-phosphate <=> Diphosphate + dTDP-glucose (R02328, EC 2.7.7.24). Catalysed by glucose-1-phosphate thymidylyltransferase: U471_36550.
2) dTDP-glucose => dTDP-4-oxo-6-deoxy-D-glucose. dTDP-glucose <=> dTDP-4-oxo-6-deoxy-D-glucose + H2O (R06513, EC 4.2.1.46). Catalysed by dTDP-glucose 4,6-dehydratase: U471_36540.
3) dTDP-4-oxo-6-deoxy-D-glucose <=> dTDP-4-dehydro-beta-L-rhamnose (R06514, EC 5.1.3.13). Catalysed by dTDP-4-dehydrorhamnose 3,5-epimerase: U471_36520.
4) dTDP-4-dehydro-beta-L-rhamnose => dTDP-L-rhamnose. dTDP-L-rhamnose + NADP+ <=> dTDP-4-dehydro-beta-L-rhamnose + NADPH + H+ (R02777, EC 1.1.1.133). Catalysed by dTDP-4-dehydrorhamnose reductase: U471_36530.

Reaction sequence 3
1) alpha-D-Glucose => alpha-D-Glucose 6-phosphate. ATP + alpha-D-Glucose <=> ADP + alpha-D-Glucose 6-phosphate (R01786, EC 2.7.1.2). Catalysed by glucokinase: U471_23970.
2) alpha-D-Glucose 6-phosphate => D-Glucose 1-phosphate. D-Glucose 1-phosphate <=> alpha-D-Glucose 6-phosphate (R00959, EC 5.4.2.2). Catalysed by phosphoglucomutase: U471_09390.
3) D-Glucose 1-phosphate => UDP-glucose. UTP + D-Glucose 1-phosphate <=> Diphosphate + UDP-glucose (R00289, EC 2.7.7.9). Catalysed by UTP--glucose-1-phosphate uridylyltransferase: U471_18860, U471_34090.

Reaction sequence 4
1) alpha-D-Galactose => alpha-D-Galactose 1-phosphate. ATP + alpha-D-Galactose <=> ADP + alpha-D-Galactose 1-phosphate (R01092, EC 2.7.1.6). Catalysed by galactokinase: U471_12160, U471_36910.
2) alpha-D-Galactose 1-phosphate => UDP-alpha-D-galactose. UDP-glucose + alpha-D-Galactose 1-phosphate <=> D-Glucose 1-phosphate + UDP-alpha-D-galactose (R00955, EC 2.7.7.12). Catalysed by UDPglucose--hexose-1-phosphate uridylyltransferase: U471_12140, U471_36900.

Further reactions
- D-Glucose 1-phosphate => CDP-glucose. CTP + D-Glucose 1-phosphate <=> Diphosphate + CDP-glucose (R00956, EC 2.7.7.33). Catalysed by glucose-1-phosphate cytidylyltransferase: U471_07310.
- UDP-N-acetyl-alpha-D-glucosamine => UDP-N-acetyl-2-amino-2-deoxy-D-glucuronate. UDP-N-acetyl-alpha-D-glucosamine + 2 NAD+ + H2O <=> UDP-N-acetyl-2-amino-2-deoxy-D-glucuronate + 2 NADH + 2 H+ (R00421, EC 1.1.1.136). Catalysed by UDP-N-acetyl-D-glucosamine dehydrogenase: U471_32410.
- D-Fructose 6-phosphate <=> D-Mannose 6-phosphate. D-Mannose 6-phosphate <=> D-Fructose 6-phosphate (R00772, EC 5.3.1.8). Catalysed by mannose-6-phosphate isomerase: U471_25080, U471_34180, U471_37410.
- dTDP-4-amino-4,6-dideoxy-D-galactose => dTDP-4-acetamido-4,6-dideoxy-alpha-D-galactose. Acetyl-CoA + dTDP-4-amino-4,6-dideoxy-D-galactose <=> CoA + dTDP-4-acetamido-4,6-dideoxy-alpha-D-galactose (R10142, EC 2.3.1.210). Catalysed by dTDP-4-amino-4,6-dideoxy-D-galactose acyltransferase: U471_36590.
- UDP-glucose => UDP-glucuronate. UDP-glucose + H2O + 2 NAD+ <=> UDP-glucuronate + 2 NADH + 2 H+ (R00286, EC 1.1.1.22). Catalysed by UDPglucose 6-dehydrogenase: U471_34000, U471_34790.
- UDP-N-acetyl-alpha-D-glucosamine <=> UDP-N-acetyl-D-mannosamine (R00420, EC 5.1.3.14). Catalysed by UDP-N-acetylglucosamine 2-epimerase (non-hydrolysing): U471_34080.
- UDP-glucose <=> UDP-alpha-D-galactose (R00291, EC 5.1.3.2). Catalysed by UDP-glucose 4-epimerase: U471_12150, U471_37620.
- alpha-D-Glucose 6-phosphate <=> D-Fructose 6-phosphate (R13199, EC 5.3.1.9). Catalysed by glucose-6-phosphate isomerase: U471_29420.
- D-Fructose => D-Fructose 6-phosphate. ATP + D-Fructose <=> ADP + D-Fructose 6-phosphate (R00760, EC 2.7.1.4). Catalysed by fructokinase: U471_06270, U471_37400.

This pathway is Biosynthesis of nucleotide sugars - Bacillus amyloliquefaciens CC178.
KEGG pathway bamc01250
Class: Pathway map

Modules complete in this genome
- UDP-Glc biosynthesis, Glc => UDP-Glc (M00549)
- UDP-Gal biosynthesis, Gal => UDP-Gal (M00554)
- dTDP-L-Rha biosynthesis, Glc-1P => dTDP-L-Rha (M00793)
- UDP-GlcNAc biosynthesis, prokaryotes, Fru-6P => UDP-GlcNAc (M00909)
- UDP-MurNAc biosynthesis, Fru-6P => UDP-MurNAc (M00995)
